AGORA2 Escherichia coli KTE58: N-glycan degradation
Organism: Escherichia coli KTE58
8 reactions and 9 genes.

1. CMP-N-acetylneuraminate:alpha-N-acetylneuraminyl-2,3-beta-D-galactoside alpha-2,8-N-acetylneuraminyltransferase
   CMP-N-acetyl-beta-neuraminate(2-) + alpha-N-acetylneuraminosyl-(2->3)-beta-D-galactosyl-(1->4)-beta-D-glucosylceramide(1-) <-> CMP + GD3 + proton  (cytosol)
   Genes: A1SO_RS19050 or WP_000347226.1

2. CMP-N-acetylneuraminate:alpha-N-acetylneuraminyl-2,3-beta-D-galactoside alpha-2,8-N-acetylneuraminyltransferase
   alpha-N-Acetylneuraminyl-2,3-beta-D-galactosyl-R + CMP-N-acetyl-beta-neuraminate(2-) <-> alpha-N-Acetylneuraminyl-2,8-alpha-N-acetylneuraminyl-2,3-beta-D- galactosyl-R + CMP + proton  (cytosol)
   Genes: A1SO_RS19050 or WP_000347226.1

3. Acylneuraminyl hydrolase
   N-acetylneuraminate + GT1b <-> GQ1 + Water  (cytosol)
   Genes: WP_000871492.1

4. Acylneuraminyl hydrolase
   N-acetylneuraminate + D-galactosyl-N-acylsphingosine + proton <-> N-Acetylneuraminyl-Galactosylceramide + Water  (cytosol)
   Genes: WP_000871492.1

5. beta-L-galactose-1-phosphate phosphohydrolase
   D-galactopyranose 1-phosphate + Water <-> L-Galactose + hydrogenphosphate  (cytosol)
   Genes: WP_001298457.1

6. Dolichyl-beta-D-mannosyl-phosphate dolichylphosphohydrolase
   Dolichyl phosphate D-mannose, human liver homolog + 10 Water <-> dolichyl phosphate(2-) + 10 proton + 10 D-Mannose  (cytosol)
   Genes: WP_001329855.1

7. D-Galactosyl-N-acetyl-D-galactosaminyl-(N-acetylneuraminyl)-D- galactosyl-D-glucosylceramide galactohydrolase
   ganglioside GM1 + Water <-> N-Acetyl-D-galactosaminyl-1,4-beta-N-acetylneuraminyl-2,3-alpha-D- galactosyl-1,4-beta-D-glucosylceramide + D-Galactose  (cytosol)
   Genes: A1SO_RS19350 or WP_000177872.1

8. UDP-alpha-D-galactose:D-galactosyl-(1->4)-beta-D-glucosyl-R 3-beta-galactosyltransferase
   D-Galactosyl-1,4-beta-D-glucosyl-R + UDP-D-galactose(2-) <-> D-Galactosyl-1,3-beta-D-galactosyl-1,4-beta-D-glucosyl-R + proton + UDP  (cytosol)
   Genes: A1SO_RS20095 or WP_000139678.1